Cardiolipin Biosynthesis CL(i-12:0/i-21:0/i-12:0/a-13:0)[rac] (PW558061)

Organism: Mus musculus
Category: Metabolic
Propagated by homology from PW507183

Summary:
Cardiolipin (CL) is an important component of the inner mitochondrial membrane where it constitutes about 20% of the total lipid composition. It is essential for the optimal function of numerous enzymes that are involved in mitochondrial energy metabolism (Wikipedia). Cardiolipin biosynthesis occurs mainly in the mitochondria, but there also exists an alternative synthesis route for CDP-diacylglycerol that takes place in the endoplasmic reticulum. This second route may supplement this pathway. All membrane-localized enzymes are coloured dark green in the image. First, dihydroxyacetone phosphate (or glycerone phosphate) from glycolysis is used by the cytosolic enzyme glycerol-3-phosphate dehydrogenase [NAD(+)] to synthesize sn-glycerol 3-phosphate. Second, the mitochondrial outer membrane enzyme glycerol-3-phosphate acyltransferase esterifies an acyl-group to the sn-1 position of sn-glycerol 3-phosphate to form 1-acyl-sn-glycerol 3-phosphate (lysophosphatidic acid or LPA). Third, the enzyme 1-acyl-sn-glycerol-3-phosphate acyltransferase converts LPA into phosphatidic acid (PA or 1,2-diacyl-sn-glycerol 3-phosphate) by esterifying an acyl-group to the sn-2 position of the glycerol backbone. PA is then transferred to the inner mitochondrial membrane to continue cardiolipin synthesis. Fourth, magnesium-dependent phosphatidate cytidylyltransferase catalyzes the conversion of PA into CDP-diacylglycerol. Fifth, CDP-diacylglycerol--glycerol-3-phosphate 3-phosphatidyltransferase synthesizes phosphatidylglycerophosphate (PGP). Sixth, phosphatidylglycerophosphatase and protein-tyrosine phosphatase dephosphorylates PGP to form phosphatidylglycerol (PG). Last, cardiolipin synthase catalyzes the synthesis of cardiolipin by transferring a phosphatidyl group from a second CDP-diacylglycerol to PG. It requires a divalent metal cation cofactor.

Proteins:
Glycerol-3-phosphate dehydrogenase [NAD(+)], cytoplasmic (Gpd1, P13707); Glycerol-3-phosphate dehydrogenase [NAD(+)], cytoplasmic (Gpd1, Q5DTS5); 1-Acyl-sn-glycerol-3-phosphate acyltransferase epsilon (Agpat5, Q9D1E8); 1-acyl-sn-glycerol-3-phosphate acyltransferase epsilon (Agpat5, Q8CGN6); Phosphatidate cytidylyltransferase 2 (Cds2, Q99L43); Phosphatidate cytidylyltransferase 2 (Cds2, Q6NSU1); CDP-diacylglycerol--glycerol-3-phosphate 3-phosphatidyltransferase, mitochondrial (Pgs1, Q8BHF7); CDP-diacylglycerol--glycerol-3-phosphate 3-phosphatidyltransferase, mitochondrial (Pgs1, Q8R4R7); Phosphatidylglycerophosphatase and protein-tyrosine phosphatase 1 (Ptpmt1, Q66GT5); Phosphatidylglycerophosphatase and protein-tyrosine phosphatase 1 (Ptpmt1, Q9D622); Glycerol-3-phosphate acyltransferase; Cardiolipin synthase

Genes in the diagram:
Gpam, Crls1

Metabolites:
CDP-DG(i-12:0/a-13:0); CDP-DG(i-12:0/i-21:0); Coenzyme A; Cytidine monophosphate; Cytidine triphosphate; Dihydroxyacetone phosphate; Glycerol 3-phosphate; Hydrogen Ion; Isododecanoyl-CoA; Isoheneicosanoyl-CoA; LysoPA(i-12:0/0:0); NAD; NADH; PA(i-12:0/i-21:0); PG(16:0/16:0); PGP(i-12:0/i-21:0); Phosphate; Pyrophosphate; Water

Reactions among these elements:
1. Dihydroxyacetone phosphate + NADH => Glycerol 3-phosphate + NAD; enzyme: Glycerol-3-phosphate dehydrogenase [NAD(+)], cytoplasmic (Gpd1)
2. Isododecanoyl-CoA + Glycerol 3-phosphate => Coenzyme A + LysoPA(i-12:0/0:0); enzyme: Glycerol-3-phosphate acyltransferase
3. LysoPA(i-12:0/0:0) + Isoheneicosanoyl-CoA => PA(i-12:0/i-21:0) + Coenzyme A; enzyme: 1-Acyl-sn-glycerol-3-phosphate acyltransferase epsilon
4. Cytidine triphosphate + PA(i-12:0/i-21:0) => Pyrophosphate + CDP-DG(i-12:0/i-21:0); enzyme: Phosphatidate cytidylyltransferase 2
5. CDP-DG(i-12:0/i-21:0) + Glycerol 3-phosphate => PGP(i-12:0/i-21:0) + Cytidine monophosphate; enzyme: CDP-diacylglycerol--glycerol-3-phosphate 3-phosphatidyltransferase, mitochondrial